Exchange and demand reactions in Escherichia coli str. K-12 substr. MG1655
Subsystem of Ec_iJR904 (svn2github/cytoscape), a genome-scale metabolic model of Escherichia coli str. K-12 substr. MG1655. It holds 143 reactions.

Boundary reactions, extra_organism, both ways: S Propane 1 2 diol; 1 5 Diaminopentane; meso 2 6 Diaminoheptanedioate; 2 Dehydro 3 deoxy D gluconate; 3 hydroxycinnamic acid; 3 3 hydroxy phenyl propionate; 4 Aminobutanoate; Acetate; Acetoacetate; Acetaldehyde; N Acetyl D glucosamine; N Acetyl D mannosamine; N Acetylneuraminate; Adenine; Adenosine; 2 Oxoglutarate; D Alanine; L Alanine; Allantoin; AMP; L Arabinose; L Arginine; L Asparagine; L Aspartate; Butyrate n C40; Cob I alamin; Choline; Citrate; CO2; L Carnitine; Cytosine; Cyanate CNO; L Cysteine; Cytidine; Deoxyadenosine; Deoxycytidine; Deoxyguanosine; Dihydroxyacetone; Deoxyinosine; Dimethyl sulfide; Dimethyl sulfoxide; Deoxyuridine; Ethanol; Fe2; Formate; D Fructose; L Fucose 1 phosphate; L Fucose; Fumarate; D Glucose 6 phosphate; D Galactose; D Galactarate; D Galactonate; Galactitol; D Galacturonate; D Glucosamine; gamma butyrobetaine; D Glucose; D Gluconate; D Glucarate; D Glucuronate; L Glutamine; L Glutamate; Glycine; D Glyceraldehyde; Glycine betaine; Glycerol 3 phosphate; Glycerol; Glycolate; Guanosine; Guanine; H2O; H; Hexadecanoate n C160; L Histidine; Hypoxanthine; L Idonate; L Isoleucine; Indole; Inosine; potassium; D Lactate; L Lactate; Lactose; L Leucine; L Lysine; L Malate; Maltose; Maltohexaose; Maltopentaose; Maltotriose; Maltotetraose; D Mannose 6 phosphate; D Mannose; Melibiose; D Methionine; L Methionine; D Mannitol; Sodium; Nicotinate; Nicotinamide adenine dinucleotide; Ammonium; NMN; Nitrite; Nitrate; O2; octadecanoate n C180; Ornithine; L Phenylalanine; Phosphate; R Pantothenate; Phenylpropanoate; L Proline; Putrescine; Pyruvate; D Ribose; L Rhamnose; D Sorbitol; D Serine; L Serine; Sulfate; Spermidine; Succinate; Sucrose; L tartrate; Taurine; Thiamin; L Threonine; Thymidine; trimethylamine; Trimethylamine N oxide; Trehalose; L Tryptophan; Thiosulfate; tetradecanoate n C140; L Tyrosine; Uracil; Urea; Uridine; L Valine; Xanthine; Xanthosine; D Xylose.